Cardiolipin Biosynthesis CL(14:0/14:0/i-15:0/21:0) (SMP0273621)

Organism: Mus musculus
Category: Metabolite Pathway / Metabolic

Description:
Cardiolipin (CL) is an important component of the inner mitochondrial membrane where it constitutes about 20% of the total lipid composition. It is essential for the optimal function of numerous enzymes that are involved in mitochondrial energy metabolism (Wikipedia). Cardiolipin biosynthesis occurs mainly in the mitochondria, but there also exists an alternative synthesis route for CDP-diacylglycerol that takes place in the endoplasmic reticulum. This second route may supplement this pathway. All membrane-localized enzymes are coloured dark green in the image. First, dihydroxyacetone phosphate (or glycerone phosphate) from glycolysis is used by the cytosolic enzyme glycerol-3-phosphate dehydrogenase [NAD(+)] to synthesize sn-glycerol 3-phosphate. Second, the mitochondrial outer membrane enzyme glycerol-3-phosphate acyltransferase esterifies an acyl-group to the sn-1 position of sn-glycerol 3-phosphate to form 1-acyl-sn-glycerol 3-phosphate (lysophosphatidic acid or LPA). Third, the enzyme 1-acyl-sn-glycerol-3-phosphate acyltransferase converts LPA into phosphatidic acid (PA or 1,2-diacyl-sn-glycerol 3-phosphate) by esterifying an acyl-group to the sn-2 position of the glycerol backbone. PA is then transferred to the inner mitochondrial membrane to continue cardiolipin synthesis. Fourth, magnesium-dependent phosphatidate cytidylyltransferase catalyzes the conversion of PA into CDP-diacylglycerol. Fifth, CDP-diacylglycerol--glycerol-3-phosphate 3-phosphatidyltransferase synthesizes phosphatidylglycerophosphate (PGP). Sixth, phosphatidylglycerophosphatase and protein-tyrosine phosphatase dephosphorylates PGP to form phosphatidylglycerol (PG). Last, cardiolipin synthase catalyzes the synthesis of cardiolipin by transferring a phosphatidyl group from a second CDP-diacylglycerol to PG. It requires a divalent metal cation cofactor.

Reactions among these elements:
1. Dihydroxyacetone phosphate + NADH => Glycerol 3-phosphate + NAD; catalyst: Glycerol-3-phosphate dehydrogenase [NAD(+)], cytoplasmic (Gpd1)
2. CDP-DG(14:0/14:0) + Glycerol 3-phosphate => PGP(14:0/14:0) + Cytidine monophosphate; catalyst: CDP-diacylglycerol--glycerol-3-phosphate 3-phosphatidyltransferase, mitochondrial
3. Tetradecanoyl-CoA  + Glycerol 3-phosphate => Coenzyme A + LysoPA(14:0/0:0); catalyst: Glycerol-3-phosphate acyltransferase (Gpam), glycerol-3-phosphate acyltransferase
4. LysoPA(14:0/0:0) + Tetradecanoyl-CoA  => Coenzyme A + PA(14:0/14:0); catalyst: 1-Acyl-sn-glycerol-3-phosphate acyltransferase epsilon

Proteins:
Glycerol-3-phosphate dehydrogenase [NAD(+)], cytoplasmic (Gpd1, P13707); Glycerol-3-phosphate dehydrogenase [NAD(+)], cytoplasmic (Gpd1, Q5DTS5); 1-Acyl-sn-glycerol-3-phosphate acyltransferase epsilon (Agpat5, Q9D1E8); 1-acyl-sn-glycerol-3-phosphate acyltransferase epsilon (Agpat5, Q8CGN6); Phosphatidate cytidylyltransferase 2 (Cds2, Q99L43); Phosphatidate cytidylyltransferase 2 (Cds2, Q6NSU1); CDP-diacylglycerol--glycerol-3-phosphate 3-phosphatidyltransferase, mitochondrial (Pgs1, Q8BHF7); CDP-diacylglycerol--glycerol-3-phosphate 3-phosphatidyltransferase, mitochondrial (Pgs1, Q8R4R7); Phosphatidylglycerophosphatase and protein-tyrosine phosphatase 1 (Ptpmt1, Q66GT5); Phosphatidylglycerophosphatase and protein-tyrosine phosphatase 1 (Ptpmt1, Q9D622); Glycerol-3-phosphate acyltransferase; Cardiolipin synthase

Genes in the diagram:
Gpam, Crls1

Metabolites:
CDP-DG(14:0/14:0); Coenzyme A; Cytidine monophosphate; Cytidine triphosphate; Dihydroxyacetone phosphate; Glycerol 3-phosphate; Hydrogen Ion; LysoPA(14:0/0:0); NAD; NADH; PA(14:0/14:0); PG(16:0/16:0); PGP(14:0/14:0); Phosphate; Pyrophosphate; Tetradecanoyl-CoA ; Water

References:
PMID 3027100, PMID 3755721, PMID 3015943, PMID 1721057, PMID 16682971, PMID 16141072